AGORA2 Streptococcus pneumoniae GA11426: Valine, leucine, and isoleucine metabolism
Organism: Streptococcus pneumoniae GA11426
22 reactions and 12 genes.

- (R)-2,3-Dihydroxy-3-methylbutanoate -> 3-methyl-2-oxobutanoate + H2O in the cytosol. dihydroxy-acid dehydratase (2,3-dihydroxy-3-methylbutanoate) (EC 4.2.1.9), encoded by 760764.3.2170.peg.
- 3-Carboxy-3-hydroxy-4-methylpentanoate + CoA + H+ <-> 3-methyl-2-oxobutanoate + Acetyl-CoA + H2O in the cytosol. 3-methyl-2-oxobutanoate synthase (EC 2.3.3.13, 4.1.3.12), encoded by 760764.3.1570.peg or 760764.3.1571.peg.
- 2-Oxoglutarate + L-valine <-> 3-methyl-2-oxobutanoate + L-glutamate in the cytosol. Valine Transaminase (EC 2.6.1.42, 2.6.1.6), encoded by 760764.3.1185_18.peg.
- 2-Oxoglutarate + L-isoleucine <-> 3-methyl-2-oxopentanoate + L-glutamate in the cytosol. Isoleucine Transaminase (EC 2.6.1.42), encoded by 760764.3.1185_18.peg.
- 3-methyl-2-oxopentanoate + CoA + NAD+ -> 2-methylbutanoyl-CoA(4-) + CO2 + NADH in the cytosol. 2-oxoisovalerate dehydrogenase (acylating; 3-methyl-2-oxopentanoate) (EC 1.2.1.25), no gene assigned.
- 2-Oxoglutarate + L-leucine <-> 4-methyl-2-oxopentanoate + L-glutamate in the cytosol. Leucine Transaminase (EC 2.6.1.42, 2.6.1.6, 2.6.1.67), encoded by 760764.3.1185_18.peg.
- 4-methyl-2-oxopentanoate + CoA + NAD+ <-> CO2 + Isovaleryl-CoA + NADH in the cytosol. 2-oxoisovalerate dehydrogenase (acylating; 4-methyl-2-oxopentaoate) (EC 1.2.1.25), no gene assigned.
- D-erythro-3-Methylmalate + NAD+ -> 2-Oxobutanoate + CO2 + NADH in the cytosol. (2R,3S)-3-methylmalate:NAD+ oxidoreductase, encoded by 760764.3.1569.peg.
- 2-Oxobutanoate + Hydroxy ethyl Thiamin diphosphate <-> (S)-2-Aceto-2-hydroxybutanoate + Thiamine diphosphate in the cytosol. (S)-2-Aceto-2-hydroxybutanoate pyruvate-lyase (carboxylating) (EC 2.2.1.6), encoded by 760764.3.428_6.peg or 760764.3.429_7.peg.
- (S)-2-Aceto-2-hydroxybutanoate <-> (R)-3-Hydroxy-3-methyl-2-oxopentanoate in the cytosol. (S)-2-Aceto-2-hydroxybutanoate isomerase (EC 1.1.1.86, 5.4.99.3), encoded by SPAR23_RS05575.
- (R)-2,3-Dihydroxy-3-methylpentanoate + NADP+ <-> (R)-3-Hydroxy-3-methyl-2-oxopentanoate + H+ + NADPH in the cytosol. (R)-2,3-Dihydroxy-3-methylpentanoate:NADP+ oxidoreductase (EC 1.1.1.86), encoded by SPAR23_RS05575.
- (S)-2-Aceto-2-hydroxybutanoate + H+ + NADPH <-> (R)-2,3-Dihydroxy-3-methylpentanoate + NADP+ in the cytosol. ketol-acid reductoisomerase (2-Acetolactate) (EC 1.1.1.86), encoded by 760764.3.430.peg.
- (R)-2,3-Dihydroxy-3-methylpentanoate -> 3-methyl-2-oxopentanoate + H2O in the cytosol. Dihydroxy-acid dehydratase (2,3-dihydroxy-3-methylpentanoate) (EC 4.2.1.9), encoded by 760764.3.2170.peg.
- H+ + Pyruvate + Thiamine diphosphate -> CO2 + Hydroxy ethyl Thiamin diphosphate in the cytosol. pyruvatethiamin diphosphate acetaldehydetransferase (EC 2.2.1.6), encoded by SPAR23_RS05570 and SPAR23_RS05565.
- (S)-2-Acetolactate + Thiamine diphosphate <-> Hydroxy ethyl Thiamin diphosphate + Pyruvate in the cytosol. 2-Acetolactate pyruvate-lyase (carboxylating) (EC 2.2.1.6), encoded by 760764.3.428_6.peg or 760764.3.429_7.peg.
- 3-Carboxy-2-hydroxy-4-methylpentanoate + NAD+ <-> 3-Carboxy-4-methyl-2-oxopentanoate + H+ + NADH in the cytosol. 3-isopropylmalate dehydrogenase (EC 1.1.1.85), encoded by 760764.3.1569.peg.
- 3-Carboxy-4-methyl-2-oxopentanoate + H+ -> 4-methyl-2-oxopentanoate + CO2 in the cytosol. 2-Oxo-4-methyl-3-carboxypentanoate decarboxylation (EC 1.1.1.85), no gene assigned.
- 3-Carboxy-2-hydroxy-4-methylpentanoate <-> 2-Isopropylmaleate + H2O in the cytosol. 3-isopropylmalate dehydratase (EC 4.2.1.33), encoded by 760764.3.1567_16.peg.
- 2-Isopropylmaleate + H2O <-> 3-Carboxy-3-hydroxy-4-methylpentanoate in the cytosol. 2-isopropylmalate hydratase (EC 4.2.1.33), encoded by 760764.3.1567_16.peg.
- (R)-2,3-Dihydroxy-3-methylbutanoate + NADP+ <-> (S)-2-Acetolactate + H+ + NADPH in the cytosol. ketol-acid reductoisomerase (2,3-dihydroxy-3-methylbutanoate) (EC 1.1.1.86), encoded by 760764.3.430.peg.
- (S)-2-Acetolactate <-> 2-Oxo-3-hydroxyisovalerate in the cytosol. (S)-2-Acetolactate isomerase (EC 5.4.99.3, 1.1.1.86), encoded by 760764.3.430.peg.
- (R)-2,3-Dihydroxy-3-methylbutanoate + NADP+ <-> 2-Oxo-3-hydroxyisovalerate + H+ + NADPH in the cytosol. ketol-acid reductoisomerase (2,3-dihydroxy-3-methylbutanoate) (EC 1.1.1.86), encoded by 760764.3.430.peg.

Genes: SPAR23_RS05575, 760764.3.1570.peg, 760764.3.1571.peg, 760764.3.428_6.peg, 760764.3.429_7.peg, SPAR23_RS05570, SPAR23_RS05565, 760764.3.430.peg, 760764.3.2170.peg, 760764.3.1185_18.peg, 760764.3.1569.peg, 760764.3.1567_16.peg